Path2Models BMID000000142701: Tetracycline biosynthesis
Organism: Listeria monocytogenes SLCC2376
1 reaction and 4 genes.
The model assigns no subsystems; reactions are grouped by the KEGG pathway of their KEGG reaction, so a group may be only a fragment of its pathway. Arrows are two-way because the pipeline did not curate directions.

reaction | equation | compartment | EC | gene rule | PMID
MNXR358_i: Acetyl-CoA:carbon-dioxide ligase (ADP-forming) | H(+) + malonyl-CoA(5-) + ADP + phosphate <=> acetyl-CoA(4-) + ATP + bicarbonate | intracellular | 6.4.1.2 | LMOSLCC2376_1310 or LMOSLCC2376_1311 or LMOSLCC2376_1529 or LMOSLCC2376_1530 | -

Genes: LMOSLCC2376_1310, LMOSLCC2376_1311, LMOSLCC2376_1529, LMOSLCC2376_1530